One subsystem of KBase model GCF_000954135.1, a genome-scale metabolic model of Ralstonia mannitolilytica: 5 reactions and 22 genes.
The model file names no subsystems; reactions are grouped by the subsystem or pathway that their identifiers have in BiGG, VMH, KEGG or MetaCyc, so a group may be only a fragment of its pathway.

1. (S)-3-Hydroxybutanoyl-CoA:NAD+ oxidoreductase, EC 1.1.1.211, 1.1.1.35
   NAD + (S)-3-Hydroxybutyryl-CoA ⇌ NADH + H+ + Acetoacetyl-CoA  (cytosol)
   Genes: TK49_RS05435 and TK49_RS11410 and TK49_RS10330 and TK49_RS15905

2. Acetyl-CoA:acetyl-CoA C-acetyltransferase, EC 2.3.1.9
   2 Acetyl-CoA ⇌ CoA + Acetoacetyl-CoA  (cytosol)
   Genes: (TK49_RS11420 and TK49_RS05440 and TK49_RS05770 and TK49_RS04395 and TK49_RS12200 and bktB) or (pcaF and TK49_RS05440 and TK49_RS05770 and TK49_RS12200 and bktB)

3. (S)-3-Hydroxybutanoyl-CoA 3-epimerase, EC 5.1.2.3
   (S)-3-Hydroxybutyryl-CoA ⇌ (R)-3-Hydroxybutanoyl-CoA  (cytosol)
   Genes: TK49_RS11410

4. (S)-3-Hydroxybutanoyl-CoA hydro-lyase, EC 4.2.1.-, 4.2.1.17, 4.2.1.55
   (S)-3-Hydroxybutyryl-CoA ⇌ H2O + Crotonyl-CoA  (cytosol)
   Genes: TK49_RS19825 and TK49_RS04560 and TK49_RS10325 and TK49_RS05450 and TK49_RS17290 and TK49_RS10625 and TK49_RS05435 and TK49_RS19410 and TK49_RS11410 and TK49_RS17760

5. Butanoyl-CoA:oxygen 2-oxidoreductase, EC 1.3.3.6, 1.3.8.1, 1.3.99.-
   Crotonyl-CoA + FADH2 → FAD + H+ + Butyryl-CoA  (cytosol)
   Genes: TK49_RS10290 and TK49_RS04410 and TK49_RS04385

Subsystem: Fatty Acid Degradation